Biosynthesis of nucleotide sugars - Oceanisphaera avium
KEGG pathway ocm01250
Organism: Oceanisphaera avium (Prokaryotes > Bacteria > other Gammaproteobacteria > Oceanisphaera)
The steps and any description are KEGG's general ones. This genome's genes are matched to them by orthology.
Class: Pathway map

## UDP-MurNAc biosynthesis, Fru-6P => UDP-MurNAc (module M00995, complete in this genome)
(1) D-Fructose 6-phosphate => D-Glucosamine 6-phosphate. L-Glutamine + D-Fructose 6-phosphate <=> L-Glutamate + D-Glucosamine 6-phosphate (R00768, EC 2.6.1.16). Catalysed by glutamine---fructose-6-phosphate transaminase (isomerizing): CBP12_10185.
(2) D-Glucosamine 6-phosphate => alpha-D-Glucosamine 1-phosphate. alpha-D-Glucosamine 1-phosphate <=> D-Glucosamine 6-phosphate (R02060, EC 5.4.2.10). Catalysed by phosphoglucosamine mutase: CBP12_05060.
(3) alpha-D-Glucosamine 1-phosphate => N-Acetyl-alpha-D-glucosamine 1-phosphate. Acetyl-CoA + alpha-D-Glucosamine 1-phosphate <=> CoA + N-Acetyl-alpha-D-glucosamine 1-phosphate (R05332, EC 2.3.1.157). Catalysed by bifunctional UDP-N-acetylglucosamine pyrophosphorylase / glucosamine-1-phosphate N-acetyltransferase: CBP12_10190.
(4) N-Acetyl-alpha-D-glucosamine 1-phosphate => UDP-N-acetyl-alpha-D-glucosamine. UTP + N-Acetyl-alpha-D-glucosamine 1-phosphate <=> Diphosphate + UDP-N-acetyl-alpha-D-glucosamine (R00416, EC 2.7.7.23). Catalysed by bifunctional UDP-N-acetylglucosamine pyrophosphorylase / glucosamine-1-phosphate N-acetyltransferase: CBP12_10190.
(5) UDP-N-acetyl-alpha-D-glucosamine => UDP-N-acetyl-3-(1-carboxyvinyl)-D-glucosamine. Phosphoenolpyruvate + UDP-N-acetyl-alpha-D-glucosamine <=> UDP-N-acetyl-3-(1-carboxyvinyl)-D-glucosamine + Orthophosphate (R00660, EC 2.5.1.7). Catalysed by UDP-N-acetylglucosamine 1-carboxyvinyltransferase: CBP12_12190.
(6) UDP-N-acetyl-3-(1-carboxyvinyl)-D-glucosamine => UDP-N-acetylmuramate. UDP-N-acetylmuramate + NAD+ <=> UDP-N-acetyl-3-(1-carboxyvinyl)-D-glucosamine + NADH + H+ (R03191, EC 1.3.1.98). Catalysed by UDP-N-acetylmuramate dehydrogenase: CBP12_09045. Alternatively: UDP-N-acetylmuramate + NADP+ <=> UDP-N-acetyl-3-(1-carboxyvinyl)-D-glucosamine + NADPH + H+ (R03192, EC 1.3.1.98). Catalysed by UDP-N-acetylmuramate dehydrogenase: CBP12_09045.

## ADP-LDmanHep biosynthesis, sedoheptulose-7P => ADP-LDmanHep (module M00064, complete in this genome)
(1) Sedoheptulose 7-phosphate <=> D-glycero-beta-D-manno-Heptose 7-phosphate (R05645, EC 5.3.1.28). Catalysed by D-sedoheptulose 7-phosphate isomerase: CBP12_06195.
(2) D-glycero-beta-D-manno-Heptose 7-phosphate => D-glycero-beta-D-manno-Heptose 1,7-bisphosphate. ATP + D-glycero-beta-D-manno-Heptose 7-phosphate <=> ADP + D-glycero-beta-D-manno-Heptose 1,7-bisphosphate (R05646, EC 2.7.1.167). Catalysed by D-beta-D-heptose 7-phosphate kinase / D-beta-D-heptose 1-phosphate adenosyltransferase: CBP12_08290.
(3) D-glycero-beta-D-manno-Heptose 1,7-bisphosphate => D-glycero-beta-D-manno-Heptose 1-phosphate. D-glycero-beta-D-manno-Heptose 1,7-bisphosphate + H2O <=> D-glycero-beta-D-manno-Heptose 1-phosphate + Orthophosphate (R05647, EC 3.1.3.82). Catalysed by D-glycero-D-manno-heptose 1,7-bisphosphate phosphatase: CBP12_08730.
(4) D-glycero-beta-D-manno-Heptose 1-phosphate => ADP-D-glycero-beta-D-manno-heptose. ATP + D-glycero-beta-D-manno-Heptose 1-phosphate <=> Diphosphate + ADP-D-glycero-beta-D-manno-heptose (R05644, EC 2.7.7.70). Catalysed by D-beta-D-heptose 7-phosphate kinase / D-beta-D-heptose 1-phosphate adenosyltransferase: CBP12_08290.
(5) ADP-D-glycero-beta-D-manno-heptose <=> ADP-L-glycero-beta-D-manno-heptose (R05176, EC 5.1.3.20). Catalysed by ADP-L-glycero-D-manno-heptose 6-epimerase: CBP12_09370.

## CMP-KDO biosynthesis, ribulose-5P => CMP-KDO (module M00063, complete in this genome)
(1) D-Ribulose 5-phosphate => D-Arabinose 5-phosphate. D-Arabinose 5-phosphate <=> D-Ribulose 5-phosphate (R01530, EC 5.3.1.13). Catalysed by arabinose-5-phosphate isomerase: CBP12_12155.
(2) D-Arabinose 5-phosphate => 3-Deoxy-D-manno-octulosonate 8-phosphate. 3-Deoxy-D-manno-octulosonate 8-phosphate + Orthophosphate <=> Phosphoenolpyruvate + D-Arabinose 5-phosphate + H2O (R03254, EC 2.5.1.55). Catalysed by 2-dehydro-3-deoxyphosphooctonate aldolase (KDO 8-P synthase): CBP12_06205.
(3) 3-Deoxy-D-manno-octulosonate 8-phosphate => 3-Deoxy-D-manno-octulosonate. 3-Deoxy-D-manno-octulosonate 8-phosphate + H2O <=> 3-Deoxy-D-manno-octulosonate + Orthophosphate (R03350, EC 3.1.3.45). Catalysed by 3-deoxy-D-manno-octulosonate 8-phosphate phosphatase (KDO 8-P phosphatase): CBP12_12150.
(4) 3-Deoxy-D-manno-octulosonate => CMP-3-deoxy-D-manno-octulosonate. CTP + 3-Deoxy-D-manno-octulosonate <=> Diphosphate + CMP-3-deoxy-D-manno-octulosonate (R03351, EC 2.7.7.38). Catalysed by 3-deoxy-manno-octulosonate cytidylyltransferase (CMP-KDO synthetase): CBP12_01730.

## dTDP-L-Rha biosynthesis, Glc-1P => dTDP-L-Rha (module M00793, complete in this genome)
(1) D-Glucose 1-phosphate => dTDP-glucose. dTTP + D-Glucose 1-phosphate <=> Diphosphate + dTDP-glucose (R02328, EC 2.7.7.24). Catalysed by glucose-1-phosphate thymidylyltransferase: CBP12_00500.
(2) dTDP-glucose => dTDP-4-oxo-6-deoxy-D-glucose. dTDP-glucose <=> dTDP-4-oxo-6-deoxy-D-glucose + H2O (R06513, EC 4.2.1.46). Catalysed by dTDP-glucose 4,6-dehydratase: CBP12_00490.
(3) dTDP-4-oxo-6-deoxy-D-glucose <=> dTDP-4-dehydro-beta-L-rhamnose (R06514, EC 5.1.3.13). Catalysed by dTDP-4-dehydrorhamnose 3,5-epimerase: CBP12_00505.
(4) dTDP-4-dehydro-beta-L-rhamnose => dTDP-L-rhamnose. dTDP-L-rhamnose + NADP+ <=> dTDP-4-dehydro-beta-L-rhamnose + NADPH + H+ (R02777, EC 1.1.1.133). Catalysed by dTDP-4-dehydrorhamnose reductase: CBP12_00495.

## UDP-QuiNAc biosynthesis, UDP-GlcNAc => UDP-QuiNAc (module M01009, complete in this genome)
(1) UDP-N-acetyl-alpha-D-glucosamine => UDP-2-acetamido-4-dehydro-2,6-dideoxyglucose. UDP-N-acetyl-alpha-D-glucosamine <=> UDP-2-acetamido-4-dehydro-2,6-dideoxyglucose + H2O (R10266, EC 4.2.1.135). Catalysed by UDP-N-acetylglucosamine 4,6-dehydratase: CBP12_00575.
(2) UDP-2-acetamido-4-dehydro-2,6-dideoxyglucose => UDP-2-acetamido-2,6-dideoxy-alpha-D-glucose. UDP-2-acetamido-4-dehydro-2,6-dideoxyglucose + NADPH + H+ <=> UDP-2-acetamido-2,6-dideoxy-alpha-D-glucose + NADP+ (R12556, EC 1.1.1.426). Catalysed by UDP-N-acetyl-alpha-D-quinovosamine dehydrogenase: CBP12_00560. Alternatively: UDP-2-acetamido-4-dehydro-2,6-dideoxyglucose + NADH + H+ <=> UDP-2-acetamido-2,6-dideoxy-alpha-D-glucose + NAD+ (R12760, EC 1.1.1.426). Catalysed by UDP-N-acetyl-alpha-D-quinovosamine dehydrogenase: CBP12_00560.

## UDP-Glc biosynthesis, Glc => UDP-Glc (module M00549, partly present)
(1) alpha-D-Glucose => alpha-D-Glucose 6-phosphate. Reaction R01786 or R02189. No gene is listed for this step.
(2) alpha-D-Glucose 6-phosphate => D-Glucose 1-phosphate. D-Glucose 1-phosphate <=> alpha-D-Glucose 6-phosphate (R00959, EC 5.4.2.2). Catalysed by phosphoglucomutase: CBP12_01990.
(3) D-Glucose 1-phosphate => UDP-glucose. UTP + D-Glucose 1-phosphate <=> Diphosphate + UDP-glucose (R00289, EC 2.7.7.9). Catalysed by UTP--glucose-1-phosphate uridylyltransferase: CBP12_01380.

## GDP-DDmanHep biosynthesis, sedoheptulose-7P => GDP-DDmanHep (module M01028, partly present)
(1) Sedoheptulose 7-phosphate <=> D-glycero-alpha-D-manno-Heptose 7-phosphate (R09769, EC 5.3.1.28). Catalysed by D-sedoheptulose 7-phosphate isomerase: CBP12_06195.
(2) D-glycero-alpha-D-manno-Heptose 7-phosphate => D-glycero-alpha-D-manno-Heptose 1,7-bisphosphate. Reaction R09770. No gene is listed for this step.
(3) D-glycero-alpha-D-manno-Heptose 1,7-bisphosphate => D-glycero-alpha-D-manno-Heptose 1-phosphate. D-glycero-alpha-D-manno-Heptose 1,7-bisphosphate + H2O <=> D-glycero-alpha-D-manno-Heptose 1-phosphate + Orthophosphate (R09771, EC 3.1.3.83). Catalysed by D-glycero-D-manno-heptose 1,7-bisphosphate phosphatase: CBP12_08730.
(4) D-glycero-alpha-D-manno-Heptose 1-phosphate => GDP-D-glycero-alpha-D-manno-heptose. Reaction R09772. No gene is listed for this step.

## UDP-Xyl/L-Ara biosynthesis, UDP-Glc => UDP-Xyl => UDP-L-Ala (module M00997, partly present)
(1) UDP-glucose => UDP-glucuronate. UDP-glucose + H2O + 2 NAD+ <=> UDP-glucuronate + 2 NADH + 2 H+ (R00286, EC 1.1.1.22). Catalysed by UDPglucose 6-dehydrogenase: CBP12_00555.
(2) UDP-glucuronate => UDP-D-xylose. UDP-glucuronate <=> UDP-D-xylose + CO2 (R01384, EC 4.1.1.35). Catalysed by UDP-glucuronate decarboxylase: CBP12_00440.
(3) UDP-D-xylose <=> UDP-L-arabinose. Reaction R01473. No gene is listed for this step.

## UDP-MurNAc biosynthesis, anhMurNAc => UDP-MurNAc (module M00996, partly present)
(1) 1,6-Anhydro-N-acetyl-beta-muramate => N-Acetylmuramic acid 6-phosphate. ATP + 1,6-Anhydro-N-acetyl-beta-muramate + H2O <=> ADP + N-Acetylmuramic acid 6-phosphate (R12755, EC 2.7.1.170). Catalysed by anhydro-N-acetylmuramic acid kinase: CBP12_09530.
(2) N-Acetylmuramic acid 6-phosphate => N-Acetylmuramate. N-Acetylmuramic acid 6-phosphate + H2O <=> N-Acetylmuramate + Orthophosphate (R11785, EC 3.1.3.105). Catalysed by N-acetyl-D-muramate 6-phosphate phosphatase: CBP12_01855.
(3) N-Acetylmuramate => N-Acetylmuramic acid alpha-1-phosphate. Reaction R11024. No gene is listed for this step.
(4) N-Acetylmuramic acid alpha-1-phosphate => UDP-N-acetylmuramate. Reaction R11025. No gene is listed for this step.

## GDP-Man biosynthesis, Man => GDP-Man (module M01015, partly present)
(1) D-Mannose => D-Mannose 6-phosphate. Reaction R01326. No gene is listed for this step.
(2) D-Mannose 6-phosphate <=> D-Mannose 1-phosphate (R01818, EC 5.4.2.8). Catalysed by phosphomannomutase: CBP12_12900.
(3) D-Mannose 1-phosphate => GDP-mannose. GTP + D-Mannose 1-phosphate <=> Diphosphate + GDP-mannose (R00885, EC 2.7.7.13). Catalysed by mannose-1-phosphate guanylyltransferase: CBP12_12880.

## Further reactions
  N-Acetyl-D-glucosamine => N-Acetyl-D-glucosamine 6-phosphate. ATP + N-Acetyl-D-glucosamine <=> ADP + N-Acetyl-D-glucosamine 6-phosphate (R01201, EC 2.7.1.59). Catalysed by N-acetylglucosamine kinase: CBP12_04890.
  UDP-alpha-D-galactose <=> UDP-alpha-D-galactofuranose (R00505, EC 5.4.99.9). Catalysed by UDP-galactopyranose mutase: CBP12_08540.
  alpha-D-Glucose 6-phosphate <=> D-Fructose 6-phosphate (R13199, EC 5.3.1.9). Catalysed by glucose-6-phosphate isomerase: CBP12_00590.
  UDP-L-arabinose <=> UDP-L-arabinofuranose (R09009, EC 5.4.99.9). Catalysed by UDP-galactopyranose mutase: CBP12_08540.

## Modules complete in this genome
  CMP-KDO biosynthesis, ribulose-5P => CMP-KDO (M00063)
  ADP-LDmanHep biosynthesis, sedoheptulose-7P => ADP-LDmanHep (M00064)
  dTDP-L-Rha biosynthesis, Glc-1P => dTDP-L-Rha (M00793)
  UDP-GlcNAc biosynthesis, prokaryotes, Fru-6P => UDP-GlcNAc (M00909)
  UDP-MurNAc biosynthesis, Fru-6P => UDP-MurNAc (M00995)
  UDP-QuiNAc biosynthesis, UDP-GlcNAc => UDP-QuiNAc (M01009)
